# Phosphonate and phosphinate metabolism - Vibrio vulnificus MO6-24/O
KEGG pathway vvm00440
Organism: Vibrio vulnificus MO6-24/O (Prokaryotes > Bacteria > other Gammaproteobacteria > Vibrio)
Projected from a reference pathway through KEGG orthologs, so not all of it need apply to this organism.
Only part of this genome's gene assignments is listed here.
Class: Metabolism > Metabolism of other amino acids

[Reactions]
- Phosphonoacetaldehyde => Acetaldehyde. Phosphonoacetaldehyde + H2O <=> Acetaldehyde + Orthophosphate (R00747, EC 3.11.1.1). Catalysed by phosphonoacetaldehyde hydrolase: VVMO6_03429.
- 2-Aminoethylphosphonate => Phosphonoacetaldehyde. 2-Aminoethylphosphonate + Pyruvate <=> Phosphonoacetaldehyde + L-Alanine (R04152, EC 2.6.1.37). Catalysed by 2-aminoethylphosphonate-pyruvate transaminase: VVMO6_03431.
- (1R)-(2-Amino-1-hydroxyethyl)phosphonate => Phosphonoacetaldehyde. (1R)-(2-Amino-1-hydroxyethyl)phosphonate <=> Phosphonoacetaldehyde + Ammonia (R13195, EC 4.3.1.33). Catalysed by (R)-1-hydroxy-2-aminoethylphosphonate ammonia-lyase: VVMO6_03430.
